Lactobacillus fermentum strain SHI-2 (Tjmoutinho/Lactobacillus): Geraniol degradation
Organism: Limosilactobacillus fermentum
4 reactions and 2 genes.
The model file names no subsystems; reactions are grouped by the subsystem or pathway that their identifiers have in BiGG, VMH, KEGG or MetaCyc, so a group may be only a fragment of its pathway.

1. rxn07875, EC 1.2.1.-, 1.2.1.86
   H2O + NAD + Geranial <=> NADH + 2 H+ + Geranic acid  (cytosol)
   Genes: 1613_._156_._peg_._568

2. rxn07876, EC 1.2.1.-
   H2O + NAD + (R)-(+)-Citronellal <=> NADH + 2 H+ + Citronellate  (cytosol)
   Genes: 1613_._156_._peg_._568

3. rxn07885, EC 1.2.1.-
   H2O + NAD + (S)-(-)-Citronellal <=> NADH + 2 H+ + Citronellate  (cytosol)
   Genes: 1613_._156_._peg_._568

4. 3-hydroxy-5-methylhex-4-enoyl-CoA:NAD+ oxidoreductase, EC 1.1.1.35
   NAD + 3-Hydroxy-5-methylhex-4-enoyl-CoA <=> NADH + H+ + 5-Methyl-3-oxo-4-hexenoyl-CoA  (cytosol)
   Genes: 1613_._156_._peg_._1725